946 (emmaatlls/git_repository_emma): Lipids
Organism: an organism or community that the file does not name
11 reactions and 11 genes.
The model file names no subsystems; reactions are grouped by the subsystem or pathway that their identifiers have in BiGG, VMH, KEGG or MetaCyc, so a group may be only a fragment of its pathway.

1. Acetyl CoA C acyltransferase  decanoyl CoA (ACACT5r_1), EC 2.3.1.16
   Acetyl-CoA + Decanoyl CoA <-> 3-Oxododecanoyl-CoA + CoA  (cytosol)
   Genes: DJGOON_02523
   Rhea 31183, 31184; KEGG R04742; MetaNetX MNXR95200

2. Acetyl CoA C acyltransferase  dodecanoyl CoA (ACACT6r_1)
   Acetyl-CoA + Dodecanoyl CoA n C120CoA <-> 3-Oxotetradecanoyl-CoA + CoA  (cytosol)
   Genes: DJGOON_02523
   MetaNetX MNXR95202

3. Acyl CoA dehydrogenase  2 methylbutnoyl CoA (ACOAD20), EC 1.3.99.2
   2 2-Methylbutanoyl-CoA + O2 -> 2 Trans-2-Methylbut-2-enoyl-CoA + 2 H2O  (cytosol)
   Genes: DJGOON_00737 or DJGOON_03686 or DJGOON_05664
   MetaNetX MNXR95309

4. Acyl CoA dehydrogenase  decanoyl CoA (ACOAD4_1), EC 1.3.99.3
   Decanoyl CoA + NAD+ <-> Trans-Dec-2-enoyl-CoA + H+ + NADH  (cytosol)
   Genes: DJGOON_00737 or DJGOON_00890
   MetaNetX MNXR95312

5. Acyl CoA dehydrogenase  dodecanoyl CoA (ACOAD5_1)
   Dodecanoyl CoA n C120CoA + NAD+ <-> H+ + NADH + Trans Dodec 2 enoyl CoA  (cytosol)
   Genes: DJGOON_00737 or DJGOON_00890
   MetaNetX MNXR95314

6. 3 hydroxyacyl CoA dehydratase  3 hydroxydodecanoyl CoA (ECOAH5_1), EC 4.2.1.17, 4.2.1.74
   (S)-3-Hydroxydodecanoyl-CoA <-> H2O + Trans Dodec 2 enoyl CoA  (cytosol)
   Genes: DJGOON_00830 or DJGOON_04351
   Rhea 31075, 31076; KEGG R04170; MetaNetX MNXR97890

7. Acyl-CoA dehydrogenase (hexadecanoyl-CoA) (ACOAD7)
   NAD+ + Palmitoyl-CoA (n-C16:0CoA) <-> H+ + Trans-Hexadec-2-enoyl-CoA + NADH  (cytosol)
   Genes: DJGOON_00737 or DJGOON_00890 or DJGOON_03139
   Rhea 46072, 46073; MetaNetX MNXR95316

8. 3 hydroxyacyl CoA dehydrogenase  acetoacetyl CoA (HACD1_1), EC 1.1.1.35
   Acetoacetyl-CoA + H+ + NADH <-> S 3 Hydroxybutyryl CoA + NAD+  (cytosol)
   Genes: DJGOON_02521
   Rhea 30799, 30800; KEGG R01975; MetaNetX MNXR100541

9. 3 hydroxyacyl CoA dehydratase  3 hydroxybutanoyl CoA (ECOAH1_1), EC 4.2.1.150, 4.2.1.17, 4.2.1.55
   S 3 Hydroxybutyryl CoA <-> Crotonoyl-CoA + H2O  (cytosol)
   Genes: DJGOON_00830 or DJGOON_04351
   Rhea 26558, 26559; KEGG R03026; MetaNetX MNXR97883

10. 3 hydroxyacyl CoA dehydrogenase (HACOADr)
   3-Hydroxy-2-methylpropanoate + NAD+ -> H+ + S Methylmalonate semialdehyde + NADH  (cytosol)
   Genes: DJGOON_02521
   MetaNetX MNXR100553

11. B-ketoacyl synthetase (n-C14:0) (KAS2), EC 2.3.1.41
   Acetyl-CoA + 17 H+ + 6 Malonyl CoA + 12 NADPH -> 6 CO2 + 7 CoA + 5 H2O + 12 NADP+ + Tetradecanoate (n-C14:0)  (cytosol)
   Genes: DJGOON_03627 and DJGOON_03807
   MetaNetX MNXR100917

Genes: DJGOON_02523, DJGOON_00737, DJGOON_03686, DJGOON_05664, DJGOON_00890, DJGOON_03139, DJGOON_00830, DJGOON_04351, DJGOON_02521, DJGOON_03627, DJGOON_03807